Tyrosine metabolism in an organism or community that the file does not name
Subsystem of yli (kcorreia/cobrapy), a genome-scale metabolic model of an organism or community that the file does not name. It holds 8 reactions.

1. 4-Hydroxyphenylpyruvate:oxygen oxidoreductase (hydroxylating,decarboxylating) (R0829)
   3-(4-Hydroxyphenyl)pyruvate + O2 -> CO2 + Homogentisate  (cytosol)

2. Homogentisate:oxygen 1,2-oxidoreductase (decyclizing) (R0921)
   Homogentisate + O2 -> 4-Maleylacetoacetate + H+  (cytosol)

3. 4-Maleylacetoacetate cis-trans-isomerase (R0922)
   4-Maleylacetoacetate -> 4-Fumarylacetoacetate  (cytosol)

4. 4-fumarylacetoacetate fumarylhydrolase (R0923)
   4-Fumarylacetoacetate + H2O -> Acetoacetate + Fumarate + H+  (cytosol)

5. 4-(2-Aminoethyl)-1,2-benzenediol:oxygen oxidoreductase(deaminating)(flavin-containing) (R0837)
   Dopamine + H2O + O2 -> 3,4-Dihydroxyphenylacetaldehyde + Hydrogen peroxide + Ammonium  (cytosol)

6. 3,4-Dihydroxyphenylacetaldehyde:NAD+ oxidoreductase (R0834)
   3,4-Dihydroxyphenylacetaldehyde + H2O + NAD+ <-> 3,4-Dihydroxyphenylacetate + 2 H+ + NADH  (cytosol)

7. 3,4-Dihydroxyphenylacetaldehyde:NADP+ oxidoreductase (R0835)
   3,4-Dihydroxyphenylacetaldehyde + H2O + NADP+ <-> 3,4-Dihydroxyphenylacetate + 2 H+ + NADPH  (cytosol)

8. S-Adenosyl-L-methionine:catechol O-methyltransferase (R0836)
   3,4-Dihydroxyphenylacetate + S-Adenosyl-L-methionine -> S-Adenosyl-L-homocysteine + H+ + Homovanillate  (cytosol)